# Microbial metabolism in diverse environments - Methylobacterium tardum (part 1 of 2)
KEGG pathway mtad01120
Organism: Methylobacterium tardum (Prokaryotes > Bacteria > Alphaproteobacteria > Methylobacterium)
The steps and any description are KEGG's general ones. This genome's genes are matched to them by orthology.
Class: Pathway map

## Pentose phosphate pathway (Pentose phosphate cycle) (module M00004, complete in this genome)
Step 1: beta-D-Glucose 6-phosphate <=> D-Glucono-1,5-lactone 6-phosphate. beta-D-Glucose 6-phosphate + NADP+ <=> D-Glucono-1,5-lactone 6-phosphate + NADPH + H+ (R02736, EC 1.1.1.363, 1.1.1.49). Catalysed by glucose-6-phosphate 1-dehydrogenase: zwf (M6G65_25090), zwf (M6G65_28530). Alternatively: beta-D-Glucose 6-phosphate + NAD+ <=> D-Glucono-1,5-lactone 6-phosphate + NADH + H+ (R10907, EC 1.1.1.363). Catalysed by glucose-6-phosphate 1-dehydrogenase: zwf.
Step 2: D-Glucono-1,5-lactone 6-phosphate <=> 6-Phospho-D-gluconate. D-Glucono-1,5-lactone 6-phosphate + H2O <=> 6-Phospho-D-gluconate (R02035, EC 3.1.1.31). Catalysed by 6-phosphogluconolactonase: pgl (M6G65_12870); 6-phosphogluconolactonase: M6G65_31455.
Step 3: 6-Phospho-D-gluconate <=> D-Ribulose 5-phosphate. 6-Phospho-D-gluconate + NADP+ <=> D-Ribulose 5-phosphate + CO2 + NADPH + H+ (R01528, EC 1.1.1.44). Catalysed by 6-phosphogluconate dehydrogenase: gnd (M6G65_12865). Alternatively: 6-Phospho-D-gluconate + NAD+ <=> D-Ribulose 5-phosphate + CO2 + NADH + H+ (R10221, EC 1.1.1.343). Catalysed by 6-phosphogluconate dehydrogenase: gnd.
Step 4: D-Ribulose 5-phosphate <=> D-Xylulose 5-phosphate (R01529, EC 5.1.3.1). Catalysed by ribulose-phosphate 3-epimerase: rpe (M6G65_21065).
Step 5: From the product of step 3: D-Ribulose 5-phosphate <=> D-Ribose 5-phosphate. D-Ribose 5-phosphate <=> D-Ribulose 5-phosphate (R01056, EC 5.3.1.6). Catalysed by ribose 5-phosphate isomerase A: rpiA (M6G65_01140).
Step 6: D-Ribose 5-phosphate + D-Xylulose 5-phosphate <=> Sedoheptulose 7-phosphate + D-Glyceraldehyde 3-phosphate. Sedoheptulose 7-phosphate + D-Glyceraldehyde 3-phosphate <=> D-Ribose 5-phosphate + D-Xylulose 5-phosphate (R01641, EC 2.2.1.1). Catalysed by transketolase: tkt (M6G65_12855).
Step 7: Sedoheptulose 7-phosphate + D-Glyceraldehyde 3-phosphate <=> D-Erythrose 4-phosphate + D-Fructose 6-phosphate (R08575, EC 2.2.1.2). Catalysed by transaldolase / glucose-6-phosphate isomerase: M6G65_12860.
Step 8: D-Erythrose 4-phosphate + D-Xylulose 5-phosphate <=> D-Fructose 6-phosphate + D-Glyceraldehyde 3-phosphate. D-Fructose 6-phosphate + D-Glyceraldehyde 3-phosphate <=> D-Erythrose 4-phosphate + D-Xylulose 5-phosphate (R01067, EC 2.2.1.1). Catalysed by transketolase: tkt.
Step 9: D-Fructose 6-phosphate <=> alpha-D-Glucose 6-phosphate. alpha-D-Glucose 6-phosphate <=> D-Fructose 6-phosphate (R13199, EC 5.3.1.9). Catalysed by transaldolase / glucose-6-phosphate isomerase: M6G65_12860.
Step 10: alpha-D-Glucose 6-phosphate <=> beta-D-Glucose 6-phosphate (R02739, EC 5.3.1.9). Catalysed by transaldolase / glucose-6-phosphate isomerase: M6G65_12860.

## Formaldehyde assimilation, serine pathway (module M00346, complete in this genome)
Step 1: Glycine <=> L-Serine. 5,10-Methylenetetrahydrofolate + Glycine + H2O <=> Tetrahydrofolate + L-Serine (R00945, EC 2.1.2.1). Catalysed by glycine hydroxymethyltransferase: M6G65_28275.
Step 2: L-Serine <=> Hydroxypyruvate. L-Serine + Glyoxylate <=> Hydroxypyruvate + Glycine (R00588, EC 2.6.1.45). Catalysed by alanine-glyoxylate transaminase / serine-glyoxylate transaminase / serine-pyruvate transaminase: M6G65_20455.
Step 3: Hydroxypyruvate <=> D-Glycerate. D-Glycerate + NAD+ <=> Hydroxypyruvate + NADH + H+ (R01388, EC 1.1.1.26, 1.1.1.29, 1.1.1.81). Catalysed by glyoxylate reductase: M6G65_01200; glycerate dehydrogenase: M6G65_20450; glyoxylate/hydroxypyruvate reductase: M6G65_19715.
Step 4: D-Glycerate <=> 2-Phospho-D-glycerate. D-Glycerate + ATP <=> 2-Phospho-D-glycerate + ADP (R08572, EC 2.7.1.165). Catalysed by glycerate 2-kinase: M6G65_00675.
Step 5: 2-Phospho-D-glycerate <=> Phosphoenolpyruvate. 2-Phospho-D-glycerate <=> Phosphoenolpyruvate + H2O (R00658, EC 4.2.1.11). Catalysed by enolase 1/2/3: eno (M6G65_03925).
Step 6: Phosphoenolpyruvate <=> Oxaloacetate. Orthophosphate + Oxaloacetate <=> H2O + Phosphoenolpyruvate + CO2 (R00345, EC 4.1.1.31). Catalysed by phosphoenolpyruvate carboxylase: M6G65_20425, M6G65_30175.
Step 7: Oxaloacetate <=> (S)-Malate. (S)-Malate + NAD+ <=> Oxaloacetate + NADH + H+ (R00342, EC 1.1.1.37). Catalysed by malate dehydrogenase: mdh (M6G65_03595).
Step 8: (S)-Malate <=> L-Malyl-CoA. ATP + (S)-Malate + CoA <=> ADP + Orthophosphate + L-Malyl-CoA (R01256, EC 6.2.1.9). Catalysed by malate-CoA ligase subunit alpha: sucD (M6G65_20430); malate-CoA ligase subunit beta: M6G65_20435.
Step 9: L-Malyl-CoA <=> Glyoxylate. L-Malyl-CoA <=> Acetyl-CoA + Glyoxylate (R00473, EC 4.1.3.24). Catalysed by malyl-CoA/(S)-citramalyl-CoA lyase: M6G65_09600, M6G65_20420.
Step 10: Glyoxylate <=> Glycine. Reaction R00588 (M6G65_20455), as in step 2 of module M00346.

## Entner-Doudoroff pathway, glucose-6P => glyceraldehyde-3P + pyruvate (module M00008, complete in this genome)
Step 1: beta-D-Glucose 6-phosphate <=> D-Glucono-1,5-lactone 6-phosphate. Reaction R02736 (zwf), as in step 1 of module M00004.
Step 2: D-Glucono-1,5-lactone 6-phosphate <=> 6-Phospho-D-gluconate. Reaction R02035 (pgl, M6G65_31455), as in step 2 of module M00004.
Step 3: 6-Phospho-D-gluconate <=> 2-Dehydro-3-deoxy-6-phospho-D-gluconate. 6-Phospho-D-gluconate <=> 2-Dehydro-3-deoxy-6-phospho-D-gluconate + H2O (R02036, EC 4.2.1.12). Catalysed by phosphogluconate dehydratase: edd (M6G65_31385).
Step 4: 2-Dehydro-3-deoxy-6-phospho-D-gluconate <=> D-Glyceraldehyde 3-phosphate + Pyruvate (R05605, EC 4.1.2.14). Catalysed by 2-dehydro-3-deoxyphosphogluconate aldolase / (4S)-4-hydroxy-2-oxoglutarate aldolase: eda (M6G65_31380).

## Assimilatory sulfate reduction, sulfate => H2S (module M00176, complete in this genome)
Step 1: Sulfate <=> Adenylyl sulfate. ATP + Sulfate <=> Diphosphate + Adenylyl sulfate (R00529, EC 2.7.7.4). Catalysed by sulfate adenylyltransferase subunit 1: cysN (M6G65_06085); sulfate adenylyltransferase subunit 2: cysD (M6G65_06090).
Step 2: Adenylyl sulfate <=> 3'-Phosphoadenylyl sulfate. ATP + Adenylyl sulfate <=> ADP + 3'-Phosphoadenylyl sulfate (R00509, EC 2.7.1.25). Catalysed by adenylylsulfate kinase: cysC (M6G65_04370), cysC (M6G65_05510).
Step 3: 3'-Phosphoadenylyl sulfate <=> Sulfite. Thioredoxin + 3'-Phosphoadenylyl sulfate <=> Thioredoxin disulfide + Sulfite + Adenosine 3',5'-bisphosphate (R02021, EC 1.8.4.8). Catalysed by phosphoadenosine phosphosulfate reductase: M6G65_06095.
Step 4: Sulfite <=> Hydrogen sulfide. Hydrogen sulfide + 3 NADP+ + 3 H2O <=> Sulfite + 3 NADPH + 3 H+ (R00858, EC 1.8.1.2). Catalysed by sulfite reductase (NADPH) flavoprotein alpha-component: M6G65_06105, M6G65_12815; sulfite reductase (NADPH) hemoprotein beta-component: M6G65_06110.

## Assimilatory nitrate reduction, nitrate => ammonia (module M00531, complete in this genome)
Step 1: Nitrate <=> Nitrite. Nitrite + Acceptor + H2O <=> Nitrate + Reduced acceptor (R00798, EC 1.7.99.-). Catalysed by assimilatory nitrate reductase catalytic subunit: M6G65_12810.
Step 2: Nitrite <=> Ammonia. Ammonia + 2 H2O + 6 Oxidized ferredoxin <=> Nitrite + 6 Reduced ferredoxin + 6 H+ (R00790, EC 1.7.7.1). Catalysed by ferredoxin-nitrite reductase: M6G65_12820. Alternatively: Ammonia + 3 NAD+ + 2 H2O <=> Nitrite + 3 NADH + 3 H+ (R00787, EC 1.7.1.4). Catalysed by nitrite reductase [NAD(P)H] large subunit: M6G65_12825. Alternatively: Ammonia + 3 NADP+ + 2 H2O <=> Nitrite + 3 NADPH + 3 H+ (R00789, EC 1.7.1.4). Catalysed by nitrite reductase [NAD(P)H] large subunit: M6G65_12825.

## 3-Hydroxypropionate bi-cycle (module M00376, partly present)
Step 1: Acetyl-CoA <=> Malonyl-CoA. ATP + Acetyl-CoA + HCO3- <=> ADP + Orthophosphate + Malonyl-CoA (R00742, EC 6.4.1.2). Catalysed by acetyl-CoA carboxylase, biotin carboxylase subunit: accC (M6G65_01110); acetyl-CoA carboxylase carboxyl transferase subunit beta: accD (M6G65_31595); acetyl-CoA carboxylase biotin carboxyl carrier protein: accB (M6G65_01115).
Step 2: Malonyl-CoA <=> 3-Oxopropanoate. Reaction R00740. No gene is listed for this step.
Step 3: 3-Oxopropanoate <=> 3-Hydroxypropanoate. Reaction R09289. No gene is listed for this step.
Step 4: 3-Hydroxypropanoate <=> 3-Hydroxypropionyl-CoA. Reaction R09286. No gene is listed for this step.
Step 5: 3-Hydroxypropionyl-CoA <=> Propenoyl-CoA. 3-Hydroxypropionyl-CoA <=> Propenoyl-CoA + H2O (R03045, EC 4.2.1.17). Catalysed by enoyl-CoA hydratase: M6G65_22795; 3-hydroxyacyl-CoA dehydrogenase / enoyl-CoA hydratase / 3-hydroxybutyryl-CoA epimerase: M6G65_00025.
Step 6: Propenoyl-CoA <=> Propanoyl-CoA. Propanoyl-CoA + NADP+ <=> Propenoyl-CoA + NADPH + H+ (R00919, EC 1.3.1.-). Catalysed by acrylyl-CoA reductase (NADPH): M6G65_23040.
Step 7: Propanoyl-CoA <=> (S)-Methylmalonyl-CoA. ATP + Propanoyl-CoA + HCO3- <=> ADP + Orthophosphate + (S)-Methylmalonyl-CoA (R01859, EC 6.4.1.3). Catalysed by propionyl-CoA carboxylase beta subunit: M6G65_07485, M6G65_16710.
Step 8: (S)-Methylmalonyl-CoA <=> (R)-Methylmalonyl-CoA. (R)-Methylmalonyl-CoA <=> (S)-Methylmalonyl-CoA (R02765, EC 5.1.99.1). Catalysed by methylmalonyl-CoA/ethylmalonyl-CoA epimerase: mce (M6G65_10970).
Step 9: (R)-Methylmalonyl-CoA <=> Succinyl-CoA (R00833, EC 5.4.99.2). Catalysed by methylmalonyl-CoA mutase: scpA (M6G65_07100), M6G65_32585.
Step 10: Succinyl-CoA <=> Succinate. Reaction R00406. No gene is listed for this step.
Step 11: Succinate <=> Fumarate. Quinone + Succinate <=> Hydroquinone + Fumarate (R02164, EC 1.3.5.1). Catalysed by succinate dehydrogenase flavoprotein subunit: sdhA (M6G65_14030); succinate dehydrogenase iron-sulfur subunit: M6G65_14025; succinate dehydrogenase cytochrome b subunit: sdhC (M6G65_14040); succinate dehydrogenase membrane anchor subunit: sdhD (M6G65_14035).
Step 12: Fumarate <=> (S)-Malate. (S)-Malate <=> Fumarate + H2O (R01082, EC 4.2.1.2). Catalysed by fumarate hydratase, class II: fumC (M6G65_23380).
Step 13: (S)-Malate <=> L-Malyl-CoA. Reaction R00406. No gene is listed for this step.
Step 14: L-Malyl-CoA <=> Acetyl-CoA + Glyoxylate. Reaction R00473 (M6G65_09600, M6G65_20420), as in step 9 of module M00346.
Step 15: From the product of step 6: Propanoyl-CoA <=> L-erythro-3-Methylmalyl-CoA. Propanoyl-CoA + Glyoxylate <=> L-erythro-3-Methylmalyl-CoA (R00934, EC 4.1.3.24). Catalysed by malyl-CoA/(S)-citramalyl-CoA lyase: M6G65_09600, M6G65_20420.
Step 16: L-erythro-3-Methylmalyl-CoA <=> 2-Methylfumaryl-CoA. L-erythro-3-Methylmalyl-CoA <=> 2-Methylfumaryl-CoA + H2O (R05076, EC 4.2.1.148). Catalysed by 2-methylfumaryl-CoA hydratase: M6G65_23985.
Step 17: 2-Methylfumaryl-CoA <=> 3-Methylfumaryl-CoA. Reaction R09283. No gene is listed for this step.
Step 18: 3-Methylfumaryl-CoA <=> (3S)-Citramalyl-CoA. 3-Methylfumaryl-CoA + H2O <=> (3S)-Citramalyl-CoA (R09282, EC 4.2.1.153). Catalysed by 3-methylfumaryl-CoA hydratase: M6G65_16775.
Step 19: (3S)-Citramalyl-CoA <=> Acetyl-CoA + Pyruvate (R00237, EC 4.1.3.25). Catalysed by malyl-CoA/(S)-citramalyl-CoA lyase: M6G65_09600, M6G65_20420.

## Reductive pentose phosphate cycle (Calvin cycle) (module M00165, partly present)
Step 1: CO2 + D-Ribulose 1,5-bisphosphate <=> 3-Phospho-D-glycerate. Reaction R00024. No gene is listed for this step.
Step 2: 3-Phospho-D-glycerate <=> 3-Phospho-D-glyceroyl phosphate. ATP + 3-Phospho-D-glycerate <=> ADP + 3-Phospho-D-glyceroyl phosphate (R01512, EC 2.7.2.3). Catalysed by phosphoglycerate kinase: M6G65_00840.
Step 3: 3-Phospho-D-glyceroyl phosphate <=> D-Glyceraldehyde 3-phosphate. D-Glyceraldehyde 3-phosphate + Orthophosphate + NAD+ <=> 3-Phospho-D-glyceroyl phosphate + NADH + H+ (R01061, EC 1.2.1.12). Catalysed by glyceraldehyde 3-phosphate dehydrogenase (phosphorylating): gap (M6G65_00850).
Step 4: D-Glyceraldehyde 3-phosphate <=> Glycerone phosphate (R01015, EC 5.3.1.1). Catalysed by triosephosphate isomerase (TIM): tpiA (M6G65_32735).
Step 5: D-Glyceraldehyde 3-phosphate + Glycerone phosphate <=> D-Fructose 1,6-bisphosphate. D-Fructose 1,6-bisphosphate <=> Glycerone phosphate + D-Glyceraldehyde 3-phosphate (R01068, EC 4.1.2.13). Catalysed by fructose-bisphosphate aldolase, class II: fba (M6G65_00830); fructose-bisphosphate aldolase, class I: M6G65_10560.
Step 6: D-Fructose 1,6-bisphosphate <=> D-Fructose 6-phosphate. D-Fructose 1,6-bisphosphate + H2O <=> D-Fructose 6-phosphate + Orthophosphate (R00762, EC 3.1.3.11). Catalysed by fructose-1,6-bisphosphatase II / sedoheptulose-1,7-bisphosphatase: glpX (M6G65_17950).
Step 7: D-Fructose 6-phosphate + D-Glyceraldehyde 3-phosphate <=> D-Erythrose 4-phosphate + D-Xylulose 5-phosphate. Reaction R01067 (tkt), as in step 8 of module M00004.
Step 8: D-Erythrose 4-phosphate + Glycerone phosphate <=> Sedoheptulose 1,7-bisphosphate. Sedoheptulose 1,7-bisphosphate <=> Glycerone phosphate + D-Erythrose 4-phosphate (R01829, EC 4.1.2.13). Catalysed by fructose-bisphosphate aldolase, class II: fba; fructose-bisphosphate aldolase, class I: M6G65_10560.
Step 9: From the product of step 7: D-Erythrose 4-phosphate + D-Fructose 6-phosphate <=> Sedoheptulose 7-phosphate + D-Glyceraldehyde 3-phosphate. Reaction R08575 (M6G65_12860), as in step 7 of module M00004.
Step 10: From the product of step 8: Sedoheptulose 1,7-bisphosphate <=> Sedoheptulose 7-phosphate. Sedoheptulose 1,7-bisphosphate + H2O <=> Sedoheptulose 7-phosphate + Orthophosphate (R01845, EC 3.1.3.11, 3.1.3.37). Catalysed by fructose-1,6-bisphosphatase II / sedoheptulose-1,7-bisphosphatase: glpX.
Step 11: Sedoheptulose 7-phosphate + D-Glyceraldehyde 3-phosphate <=> D-Ribose 5-phosphate + D-Xylulose 5-phosphate. Reaction R01641 (tkt), as in step 6 of module M00004.
Step 12: D-Ribose 5-phosphate <=> D-Ribulose 5-phosphate. Reaction R01056 (rpiA), as in step 5 of module M00004.
Step 13: From the product of step 11: D-Xylulose 5-phosphate <=> D-Ribulose 5-phosphate. Reaction R01529 (rpe), as in step 4 of module M00004.
Step 14: D-Ribulose 5-phosphate <=> D-Ribulose 1,5-bisphosphate. ATP + D-Ribulose 5-phosphate <=> ADP + D-Ribulose 1,5-bisphosphate (R01523, EC 2.7.1.19). Catalysed by phosphoribulokinase: M6G65_21070.

## Ethylmalonyl pathway (module M00373, partly present)
Step 1: Acetyl-CoA <=> Acetoacetyl-CoA. 2 Acetyl-CoA <=> CoA + Acetoacetyl-CoA (R00238, EC 2.3.1.9). Catalysed by acetyl-CoA C-acetyltransferase: M6G65_00010, M6G65_02650, M6G65_30210.
Step 2: Acetoacetyl-CoA <=> (R)-3-Hydroxybutanoyl-CoA. (R)-3-Hydroxybutanoyl-CoA + NADP+ <=> Acetoacetyl-CoA + NADPH + H+ (R01977, EC 1.1.1.36). Catalysed by acetoacetyl-CoA reductase: phbB (M6G65_30215).
Step 3: (R)-3-Hydroxybutanoyl-CoA <=> Crotonoyl-CoA. (R)-3-Hydroxybutanoyl-CoA <=> Crotonoyl-CoA + H2O (R03027, EC 4.2.1.55). Catalysed by 3-hydroxybutyryl-CoA dehydratase: croR (M6G65_29785).
Step 4: Crotonoyl-CoA <=> (2S)-Ethylmalonyl-CoA. Reaction R09291. No gene is listed for this step.
Step 5: (2S)-Ethylmalonyl-CoA <=> (2R)-Ethylmalonyl-CoA (R09979, EC 5.1.99.1). Catalysed by methylmalonyl-CoA/ethylmalonyl-CoA epimerase: mce.
Step 6: (2R)-Ethylmalonyl-CoA <=> (2S)-Methylsuccinyl-CoA. Reaction R09292. No gene is listed for this step.
Step 7: (2S)-Methylsuccinyl-CoA <=> 2-Methylfumaryl-CoA. (2S)-Methylsuccinyl-CoA + Electron-transferring flavoprotein <=> 2-Methylfumaryl-CoA + Reduced electron-transferring flavoprotein (R09293, EC 1.3.8.12). Catalysed by (2S)-methylsuccinyl-CoA dehydrogenase: M6G65_24885.
Step 8: 2-Methylfumaryl-CoA <=> L-erythro-3-Methylmalyl-CoA. Reaction R05076 (M6G65_23985), as in step 16 of module M00376.
Step 9: L-erythro-3-Methylmalyl-CoA <=> Propanoyl-CoA + Glyoxylate. Reaction R00934 (M6G65_09600, M6G65_20420), as in step 15 of module M00376.
Step 10: Glyoxylate <=> L-Malyl-CoA. Reaction R00473 (M6G65_09600, M6G65_20420), as in step 9 of module M00346.
Step 11: L-Malyl-CoA <=> (S)-Malate. Reaction R10612. No gene is listed for this step.
Step 12: From the product of step 9: Propanoyl-CoA <=> (S)-Methylmalonyl-CoA. Reaction R01859 (M6G65_07485, M6G65_16710), as in step 7 of module M00376.
Step 13: (S)-Methylmalonyl-CoA <=> (R)-Methylmalonyl-CoA. Reaction R02765 (mce), as in step 8 of module M00376.
Step 14: (R)-Methylmalonyl-CoA <=> Succinyl-CoA. Reaction R00833 (scpA, M6G65_32585), as in step 9 of module M00376.

## Reductive citrate cycle (Arnon-Buchanan cycle) (module M00173, partly present)
Step 1: Acetyl-CoA <=> Pyruvate. Reaction R01196 or R10866. No gene is listed for this step.
Step 2: Pyruvate <=> Phosphoenolpyruvate. Reaction R00199 or R00206. No gene is listed for this step.
Step 3: Phosphoenolpyruvate <=> Oxaloacetate. Reaction R00345 (M6G65_20425, M6G65_30175), as in step 6 of module M00346.
Step 4: Oxaloacetate <=> (S)-Malate. Reaction R00342 (mdh), as in step 7 of module M00346.
Step 5: (S)-Malate <=> Fumarate. Reaction R01082 (fumC), as in step 12 of module M00376.
Step 6: Fumarate <=> Succinate. Reaction R02164 (sdhA, M6G65_14025, sdhC, sdhD), as in step 11 of module M00376.
Step 7: Succinate <=> Succinyl-CoA. ATP + Succinate + CoA <=> ADP + Orthophosphate + Succinyl-CoA (R00405, EC 6.2.1.5). Catalysed by succinyl-CoA synthetase alpha subunit: sucD (M6G65_03605); succinyl-CoA synthetase beta subunit: sucC (M6G65_03600).
Step 8: Succinyl-CoA <=> 2-Oxoglutarate. Reaction R01197. No gene is listed for this step.
Step 9: 2-Oxoglutarate <=> Isocitrate. Isocitrate + NADP+ <=> 2-Oxoglutarate + CO2 + NADPH + H+ (R00267, EC 1.1.1.42). Catalysed by isocitrate dehydrogenase: M6G65_33055.
Step 10: Isocitrate <=> cis-Aconitate. Isocitrate <=> cis-Aconitate + H2O (R01900, EC 4.2.1.3). Catalysed by aconitate hydratase A / 2-methylisocitrate dehydratase: acnA (M6G65_29560).
Step 11: cis-Aconitate <=> Citrate. Citrate <=> cis-Aconitate + H2O (R01325, EC 4.2.1.3). Catalysed by aconitate hydratase A / 2-methylisocitrate dehydratase: acnA.
Step 12: Citrate <=> (3S)-Citryl-CoA. Reaction R01322. No gene is listed for this step.
Step 13: (3S)-Citryl-CoA <=> Oxaloacetate + Acetyl-CoA. Reaction R00354. No gene is listed for this step.

## Methylcitrate cycle (module M00982, partly present)
Step 1: Oxaloacetate + Propanoyl-CoA <=> 2-Methylcitrate. Reaction R00931. No gene is listed for this step.
Step 2: 2-Methylcitrate <=> 2-Methyl-trans-aconitate. Reaction R11263. No gene is listed for this step.
Step 3: 2-Methyl-trans-aconitate <=> (Z)-But-2-ene-1,2,3-tricarboxylate. Reaction R11264. No gene is listed for this step.
Step 4: (Z)-But-2-ene-1,2,3-tricarboxylate <=> (2S,3R)-3-Hydroxybutane-1,2,3-tricarboxylate. (2S,3R)-3-Hydroxybutane-1,2,3-tricarboxylate <=> (Z)-But-2-ene-1,2,3-tricarboxylate + H2O (R04425, EC 4.2.1.99). Catalysed by aconitate hydratase A / 2-methylisocitrate dehydratase: acnA.
Step 5: (2S,3R)-3-Hydroxybutane-1,2,3-tricarboxylate <=> Succinate. Reaction R00409. No gene is listed for this step.
Step 6: Succinate <=> Fumarate. Reaction R02164 (sdhA, M6G65_14025, sdhC, sdhD), as in step 11 of module M00376.
Step 7: Fumarate <=> (S)-Malate. Reaction R01082 (fumC), as in step 12 of module M00376.
Step 8: (S)-Malate <=> Oxaloacetate. Reaction R00342 (mdh), as in step 7 of module M00346. Alternatively: (S)-Malate + Quinone <=> Oxaloacetate + Hydroquinone (R00361, EC 1.1.5.4). Catalysed by malate dehydrogenase (quinone): mqo (M6G65_15515).

## Dimethylsulfoniopropionate (DMSP) degradation, demethylation pathway, DMSP => methanethiol (module M00990, partly present)
Step 1: S,S-Dimethyl-beta-propiothetin <=> 3-(Methylthio)propanoate. Reaction R10333. No gene is listed for this step.
Step 2: 3-(Methylthio)propanoate <=> 3-(Methylthio)propanoyl-CoA. ATP + 3-(Methylthio)propanoate + CoA <=> AMP + Diphosphate + 3-(Methylthio)propanoyl-CoA (R10820, EC 6.2.1.44). Catalysed by 3-(methylthio)propionyl---CoA ligase: M6G65_07610.
Step 3: 3-(Methylthio)propanoyl-CoA <=> 3-(Methylthio)acryloyl-CoA. 3-(Methylthio)propanoyl-CoA + Acceptor <=> 3-(Methylthio)acryloyl-CoA + Reduced acceptor (R11130, EC 1.3.99.41). Catalysed by 3-(methylsulfanyl)propanoyl-CoA dehydrogenase: M6G65_23010, M6G65_33040.
Step 4: 3-(Methylthio)acryloyl-CoA <=> Methanethiol + Acetaldehyde. Reaction R10936. No gene is listed for this step.

## Further reactions
  Crotonoyl-CoA <=> (S)-3-Hydroxybutanoyl-CoA. (S)-3-Hydroxybutanoyl-CoA <=> Crotonoyl-CoA + H2O (R03026, EC 4.2.1.17). Catalysed by enoyl-CoA hydratase: M6G65_22795; 3-hydroxyacyl-CoA dehydrogenase / enoyl-CoA hydratase / 3-hydroxybutyryl-CoA epimerase: M6G65_00025.
  (S)-3-Hydroxybutanoyl-CoA <=> Acetoacetyl-CoA. (S)-3-Hydroxybutanoyl-CoA + NAD+ <=> Acetoacetyl-CoA + NADH + H+ (R01975, EC 1.1.1.35). Catalysed by 3-hydroxyacyl-CoA dehydrogenase / enoyl-CoA hydratase / 3-hydroxybutyryl-CoA epimerase: M6G65_00025.
  2-Hydroxymuconate <=> gamma-Oxalocrotonate (R03966, EC 5.3.2.6). Catalysed by 4-oxalocrotonate tautomerase: M6G65_07555, M6G65_14900, M6G65_27765.
  2-Hydroxy-5-methyl-cis,cis-muconate <=> 2-Oxo-5-methyl-cis-muconate (R05389, EC 5.3.2.6). Catalysed by 4-oxalocrotonate tautomerase: M6G65_07555, M6G65_14900, M6G65_27765.
  Oxaloacetate + Acetyl-CoA <=> Citrate. Citrate + CoA <=> Acetyl-CoA + H2O + Oxaloacetate (R00351, EC 2.3.3.1). Catalysed by citrate synthase: gltA (M6G65_10885), M6G65_15105.
  Isocitrate <=> Oxalosuccinate. Isocitrate + NADP+ <=> Oxalosuccinate + NADPH + H+ (R01899, EC 1.1.1.42). Catalysed by isocitrate dehydrogenase: M6G65_33055.
  Oxalosuccinate <=> 2-Oxoglutarate. Oxalosuccinate <=> 2-Oxoglutarate + CO2 (R00268, EC 1.1.1.42). Catalysed by isocitrate dehydrogenase: M6G65_33055.
  2-Oxoglutarate <=> L-Glutamate. L-Glutamate + NADP+ + H2O <=> 2-Oxoglutarate + Ammonia + NADPH + H+ (R00248, EC 1.4.1.13). Catalysed by glutamate synthase (NADPH) large chain: gltB (M6G65_00170); glutamate synthase (NADPH) small chain: M6G65_00175.
  5-Oxopentanoate <=> Glutarate. 5-Oxopentanoate + NAD+ + H2O <=> Glutarate + NADH + H+ (R02401, EC 1.2.1.20). Catalysed by succinate-semialdehyde dehydrogenase / glutarate-semialdehyde dehydrogenase: M6G65_02000.
  Glutaryl-CoA <=> Crotonoyl-CoA. Glutaryl-CoA + Electron-transferring flavoprotein <=> Crotonoyl-CoA + Reduced electron-transferring flavoprotein + CO2 (R02488, EC 1.3.8.6). Catalysed by glutaryl-CoA dehydrogenase: M6G65_30075.
  (R)-2-Hydroxyglutarate <=> 2-Oxoglutarate (R13036, EC 1.1.-.-). Catalysed by (R)-2-hydroxyglutarate dehydrogenase: M6G65_21145.
  trans-Cinnamate <=> cis-3-(3-Carboxyethenyl)-3,5-cyclohexadiene-1,2-diol. trans-Cinnamate + Oxygen + NADH + H+ <=> cis-3-(3-Carboxyethenyl)-3,5-cyclohexadiene-1,2-diol + NAD+ (R06783, EC 1.14.12.19). Catalysed by 3-phenylpropionate/trans-cinnamate dioxygenase ferredoxin reductase component: M6G65_21085.
  5-Carboxy-2-pentenoyl-CoA <=> (3S)-3-Hydroxyadipyl-CoA. 5-Carboxy-2-pentenoyl-CoA + H2O <=> (3S)-3-Hydroxyadipyl-CoA (R06942, EC 4.2.1.17). Catalysed by enoyl-CoA hydratase: M6G65_22795; 3-hydroxyacyl-CoA dehydrogenase / enoyl-CoA hydratase / 3-hydroxybutyryl-CoA epimerase: M6G65_00025.
  (3S)-3-Hydroxyadipyl-CoA <=> 3-Oxoadipyl-CoA. (3S)-3-Hydroxyadipyl-CoA + NAD+ <=> 3-Oxoadipyl-CoA + NADH + H+ (R06941, EC 1.1.1.157, 1.1.1.35). Catalysed by 3-hydroxybutyryl-CoA dehydrogenase: M6G65_04720, M6G65_18190; 3-hydroxyacyl-CoA dehydrogenase / enoyl-CoA hydratase / 3-hydroxybutyryl-CoA epimerase: M6G65_00025.
  CO2 <=> Formylmethanofuran. Formylmethanofuran + 2 Oxidized ferredoxin + H2O <=> Methanofuran + 2 Reduced ferredoxin + CO2 + 2 H+ (R03015, EC 1.2.7.12). Catalysed by formylmethanofuran dehydrogenase subunit A: M6G65_13690; formylmethanofuran dehydrogenase subunit B: M6G65_13685; formylmethanofuran dehydrogenase subunit C: M6G65_13700.
  Formylmethanofuran <=> 5-Formyl-5,6,7,8-tetrahydromethanopterin. Formylmethanofuran + 5,6,7,8-Tetrahydromethanopterin <=> Methanofuran + 5-Formyl-5,6,7,8-tetrahydromethanopterin (R03390, EC 2.3.1.101). Catalysed by formylmethanofuran--tetrahydromethanopterin N-formyltransferase: fhcD (M6G65_13695).
  5-Formyl-5,6,7,8-tetrahydromethanopterin <=> 5,10-Methenyltetrahydromethanopterin. 5,10-Methenyltetrahydromethanopterin + H2O <=> 5-Formyl-5,6,7,8-tetrahydromethanopterin + H+ (R03464, EC 3.5.4.27). Catalysed by methenyltetrahydromethanopterin cyclohydrolase: mch (M6G65_13665).
  Acetate <=> Acetyl-CoA. ATP + Acetate + CoA <=> AMP + Diphosphate + Acetyl-CoA (R00235, EC 6.2.1.1). Catalysed by acetyl-CoA synthetase: acs (M6G65_19210), M6G65_22790.
  5,10-Methenyltetrahydrofolate <=> 5,10-Methylenetetrahydrofolate. 5,10-Methylenetetrahydrofolate + NADP+ <=> 5,10-Methenyltetrahydrofolate + NADPH (R01220, EC 1.5.1.5). Catalysed by methylenetetrahydrofolate/methylenetetrahydromethanopterin dehydrogenase (NADP+): M6G65_20445.
  5,10-Methylenetetrahydrofolate <=> 5-Methyltetrahydrofolate. 5-Methyltetrahydrofolate + NAD+ <=> 5,10-Methylenetetrahydrofolate + NADH + H+ (R07168, EC 1.5.1.54). Catalysed by methylenetetrahydrofolate reductase (NADH): metF (M6G65_11585).
  Nicotinate <=> 6-Hydroxynicotinate. Nicotinate + H2O + 2 Ferricytochrome <=> 6-Hydroxynicotinate + 2 Ferrocytochrome + 2 H+ (R09473, EC 1.17.2.1). Catalysed by nicotinate dehydrogenase subunit A: M6G65_07750; nicotinate dehydrogenase subunit B: M6G65_07745.
  Maleic acid <=> Fumarate (R01087, EC 5.2.1.1). Catalysed by maleate isomerase: M6G65_21390, M6G65_27375.
  (2R)-3-Sulfolactate <=> 3-Sulfopyruvate. (2R)-3-Sulfolactate + NAD+ <=> 3-Sulfopyruvate + NADH + H+ (R07136, EC 1.1.1.37). Catalysed by malate dehydrogenase: mdh.
  L-Aspartate <=> 4-Phospho-L-aspartate. ATP + L-Aspartate <=> ADP + 4-Phospho-L-aspartate (R00480, EC 2.7.2.4). Catalysed by aspartate kinase: M6G65_00720.
  4-Phospho-L-aspartate <=> L-Aspartate 4-semialdehyde. L-Aspartate 4-semialdehyde + Orthophosphate + NADP+ <=> 4-Phospho-L-aspartate + NADPH + H+ (R02291, EC 1.2.1.11). Catalysed by aspartate-semialdehyde dehydrogenase: M6G65_00650.
  2-Dehydro-3-deoxy-D-gluconate <=> 2-Dehydro-3-deoxy-6-phospho-D-gluconate. ATP + 2-Dehydro-3-deoxy-D-gluconate <=> ADP + 2-Dehydro-3-deoxy-6-phospho-D-gluconate (R01541, EC 2.7.1.45). Catalysed by 2-dehydro-3-deoxygluconokinase: M6G65_09670.
  3-Oxopropanoate <=> Acetyl-CoA. 3-Oxopropanoate + CoA + NAD+ <=> Acetyl-CoA + CO2 + NADH + H+ (R00705, EC 1.2.1.18, 1.2.1.27). Catalysed by malonate-semialdehyde dehydrogenase (acetylating) / methylmalonate-semialdehyde dehydrogenase: M6G65_22815.
  3-Oxopropanoate <=> Acetyl-CoA. 3-Oxopropanoate + CoA + NADP+ <=> Acetyl-CoA + CO2 + NADPH + H+ (R00706, EC 1.2.1.18). Catalysed by malonate-semialdehyde dehydrogenase (acetylating) / methylmalonate-semialdehyde dehydrogenase: M6G65_22815.
  Oxaloacetate <=> Phosphoenolpyruvate. ATP + Oxaloacetate <=> ADP + Phosphoenolpyruvate + CO2 (R00341, EC 4.1.1.49). Catalysed by phosphoenolpyruvate carboxykinase (ATP): M6G65_32535.
  (S)-Malate <=> Pyruvate + CO2. (S)-Malate + NADP+ <=> Pyruvate + CO2 + NADPH + H+ (R00216, EC 1.1.1.40). Catalysed by malate dehydrogenase (oxaloacetate-decarboxylating)(NADP+): M6G65_13825.
  2-Oxo-2,3-dihydrofuran-5-acetate <=> 3-Oxoadipate. 2-Oxo-2,3-dihydrofuran-5-acetate + H2O <=> 3-Oxoadipate (R02991, EC 3.1.1.24). Catalysed by 3-oxoadipate enol-lactonase: pcaD (M6G65_29265).
  Methanol <=> Formaldehyde. Methanol + 2 Ferricytochrome cL <=> Formaldehyde + 2 Ferrocytochrome cL + 2 H+ (R01146, EC 1.1.2.10). Catalysed by lanthanide-dependent methanol dehydrogenase: M6G65_04760, M6G65_13775.
  Thiosulfate <=> Sulfate. Thiosulfate + 5 H2O + 8 Ferricytochrome c <=> 2 Sulfate + 8 Ferrocytochrome c + 10 H+ (R10151). Catalysed by L-cysteine S-thiosulfotransferase: soxA (M6G65_15160); L-cysteine S-thiosulfotransferase: soxX (M6G65_15145); sulfane dehydrogenase subunit SoxC: soxC (M6G65_11270); sulfur-oxidizing protein SoxY: M6G65_10700, M6G65_15150; sulfur-oxidizing protein SoxZ: M6G65_15155; S-disulfanyl-L-cysteine oxidoreductase SoxD: M6G65_11275.
  Hydrogen sulfide <=> Sulfur. Hydrogen sulfide + 2 Ferricytochrome c <=> Sulfur + 2 Ferrocytochrome c + 2 H+ (R09499, EC 1.8.2.3). Catalysed by sulfide dehydrogenase [flavocytochrome c] flavoprotein chain: M6G65_15140; cytochrome subunit of sulfide dehydrogenase: M6G65_15135.
  Acetaldehyde <=> Acetate. Acetaldehyde + NADP+ + H2O <=> Acetate + NADPH + H+ (R00711, EC 1.2.1.-). Catalysed by aldehyde dehydrogenase: M6G65_00790.
  Glycolate <=> Glyoxylate. Glycolate + NADP+ <=> Glyoxylate + NADPH + H+ (R00465, EC 1.1.1.79). Catalysed by glyoxylate/hydroxypyruvate reductase: M6G65_19715.
  Glycolate <=> Glyoxylate. Glycolate + Oxygen <=> Glyoxylate + Hydrogen peroxide (R00475, EC 1.1.3.15). Catalysed by glycolate dehydrogenase FAD-linked subunit: M6G65_25035; glycolate dehydrogenase FAD-binding subunit: M6G65_28120; glycolate dehydrogenase iron-sulfur subunit: glcF (M6G65_28115).
